Eubacterium saphenum ATCC 49989 (cgj-tang/MAMBO_MCMC_run), a genome-scale metabolic model of Eubacterium saphenum ATCC 49989: subsystems with one or two reactions
The model file names no subsystems; reactions are grouped by the subsystem or pathway that their identifiers have in BiGG, VMH, KEGG or MetaCyc, so a group may be only a fragment of its pathway.

- 4-hydroxybenzoate + proton <=> carbon dioxide + Phenol in the cytosol. 4 hydroxybenzoate carboxy lyase phenol forming, encoded by g.2572.peg.378.
Subsystem: Aminobenzoate degradation

- acetoacetate + ATP + Coenzyme A => Acetoacetyl-CoA + AMP + Diphosphate in the cytosol. Acetoacetyl-CoA:acetate CoA-transferase (EC 6.2.1.16), encoded by Unknown and (g.2572.peg.126 or g.2572.peg.915 or g.2572.peg.483).
- Coenzyme A + 3-oxopropanoate + Nicotinamide adenine dinucleotide phosphate <=> proton + Malonyl-CoA + Nicotinamide adenine dinucleotide phosphate - reduced in the cytosol. 3-Oxopropanoate:NADP+ oxidoreductase (decarboxylating, CoA-acetylating), encoded by g.2572.peg.867.
Subsystem: Propanoate metabolism

- 4-Aminobutanal + Water + Nicotinamide adenine dinucleotide phosphate <=> 4-Aminobutanoate + 2 proton + Nicotinamide adenine dinucleotide phosphate - reduced in the cytosol. 4-Aminobutyraldehyde:nad[c]+ oxidoreductase (EC 1.2.1.3), encoded by g.2572.peg.7.
- beta-Aminopropion aldehyde + Water + Nicotinamide adenine dinucleotide => beta-alanine + 2 proton + Nicotinamide adenine dinucleotide - reduced in the cytosol. beta-Aminopropion aldehyde:NAD+ oxidoreductase (EC 1.2.1.36), encoded by g.2572.peg.7.
Subsystem: beta-Alanine metabolism

- 2 2-methylbutanoyl-CoA(4-) + O2 => 2 2-methylcrotonoyl-CoA(4-) + 2 Water in the cytosol. (S)-2-methylbutanoyl-CoA:oxygen 2,3-oxidoreductase (EC 1.3.8.1), encoded by g.2572.peg.872.
Subsystem: Lipids

- 2-Demethylmenaquinone 8 + S-Adenosyl-L-methionine <=> S-Adenosyl-L-homocysteine + proton + Menaquinone 8 in the cytosol. S-adenosylmethione:2-demthylmenaquinone methyltransferase (menaquinone 8), encoded by Unknown.
Subsystem: Ubiquinone and other terpenoid-quinone biosynthesis

- Holocarboxylase (biotin covalent bound to Lys residue of apoC) + ATP + Bicarbonate <=> ADP + Carboxybiotin-carboxyl-carrier protein + proton + hydrogenphosphate in the cytosol. biotin-carboxyl-carrier-protein:carbon-dioxide ligase (ADP-forming) (EC 6.3.4.14), encoded by g.2572.peg.476 and Unknown and Unknown and Unknown.
Subsystem: Biotin metabolism

- 2 ATP + Cobyrinate + 2 L-glutamine + Water => 2 ADP + Cob(II)yrinate a,c diamide + 2 L-glutamate(1-) + proton + Diphosphate in the cytosol. Cob(II)yrinate a,c-diamide synthase (glutamine-hydrolysing) (EC 6.3.1.-), encoded by g.2572.peg.314.
Subsystem: Vitamins and Cofactor Biosynthesis

- dCMP + Water + proton <=> dUMP + Ammonium in the cytosol. dCMP deaminase (EC 3.5.4.12), encoded by g.2572.peg.849.
- ITP(3-) + Uridine => proton + IDP(3-) + UMP in the cytosol. Uridine kinase (ITP:Uridine) (EC 3.2.1.18), encoded by g.2572.peg.729.
Subsystem: Pyrimidine metabolism

- dCTP + 2 Water => dUMP + Ammonium + Diphosphate in the cytosol. dCTP aminohydrolase (dUMP-forming), encoded by g.2572.peg.213.
- cytosine + alpha-D-Ribose 1-phosphate <=> Cytidine + hydrogenphosphate in the cytosol. pyrimidine nucleoside phosphorylase cytosine (EC 2.4.2.2), encoded by g.2572.peg.687.
Subsystem: Pyrimidine catabolism

- GTP + 3 Water => 2,5-Diamino-6-hydroxy-4-(5-phosphoribosylamino)-pyrimidine + Formate + 2 proton + Diphosphate in the cytosol. GTP cyclohydrolase II (EC 3.5.4.25), encoded by g.2572.peg.407.
- 2,5-Diamino-6-hydroxy-4-(5-phosphoribosylamino)-pyrimidine + Water + proton => 5-Amino-6-(5-phosphoribosylamino)uracil + Ammonium in the cytosol. diaminohydroxyphosphoribosylaminopyrimidine deaminase (EC 3.5.4.26), encoded by g.2572.peg.660 and g.2572.peg.660.
Subsystem: Riboflavin metabolism

- 1-deoxy-D-xylulose 5-phosphate + proton + Nicotinamide adenine dinucleotide phosphate - reduced <=> 2-C-methyl-D-erythritol 4-phosphate + Nicotinamide adenine dinucleotide phosphate in the cytosol. 1-deoxy-D-xylulose reductoisomerase, reversible (EC 1.1.1.267), encoded by g.2572.peg.501.
Subsystem: Terpenoid backbone biosynthesis

- ATP + Coenzyme A + tetradecanoate (n-C14:0) <=> AMP + Diphosphate + Tetradecanoyl-CoA (n-C14:0CoA) in the cytosol. fatty-acid--CoA ligase (tetradecanoate) (EC 6.2.1.3), encoded by g.2572.peg.915 or g.2572.peg.126 or g.2572.peg.483.
Subsystem: Fatty Acid Degradation

- D-Fructose 1-phosphate <=> Dihydroxyacetone phosphate + D-Glyceraldehyde in the cytosol. D-Fructose 1-phosphate D-glyceraldehyde-3-phosphate-lyase (EC 4.1.2.13), encoded by g.2572.peg.198.
Subsystem: Fructose and mannose metabolism

- 2 Fe2+ + proton + Nicotinamide adenine dinucleotide <=> 2 Fe3+ + Nicotinamide adenine dinucleotide - reduced in the cytosol. Fe2 NAD oxidoreductase, encoded by g.2572.peg.751.
Subsystem: Respiration

- 4 Fe2+ + 4 proton + O2 => 4 Fe3+ + 2 Water in the cytosol. ferroxidase (EC 1.16.3.1), encoded by g.2572.peg.751.
Subsystem: Porphyrin and chlorophyll metabolism

- Farnesyl diphosphate + Isopentenyl diphosphate => Diphosphate + trans,trans,cis-Geranylgeranyl diphosphate in the cytosol. farnesyltranstransferase (trans,trans,cis-geranylgeranyl diphosphate-generating) (EC 6.3.2.17), encoded by g.2572.peg.845.
Subsystem: N-Glycan biosynthesis

- 3-Phospho-D-glyceroyl phosphate + D-Glucose 1-phosphate + 3 proton <=> 3-Phospho-D-glycerate + D-Glucose 1,6-bisphosphate in the cytosol. 3 phospho D glyceroyl phosphate alpha D glucose 1 phosphate 6 phosphotransferase, encoded by g.2572.peg.446.
Subsystem: Starch and sucrose metabolism

- CTP + Glycerol 3-phosphate + proton => CDPglycerol + Diphosphate in the cytosol. glycerol-3-phosphate cytidylyltransferase (EC 2.7.7.39), no gene assigned.
Subsystem: Teichoic acid biosynthesis

- ATP + Glycine + 5-Phospho-beta-D-ribosylamine => ADP + N1-(5-Phospho-D-ribosyl)glycinamide + proton + hydrogenphosphate in the cytosol. phosphoribosylglycinamide synthetase (EC 6.3.4.13), encoded by 592031.3.peg.22.
- 10-Formyltetrahydrofolate + N1-(5-Phospho-D-ribosyl)glycinamide => N2-Formyl-N1-(5-phospho-D-ribosyl)glycinamide + proton + 5,6,7,8-Tetrahydrofolate in the cytosol. phosphoribosylglycinamide formyltransferase, irreversible (EC 2.1.2.2), encoded by 592031.3.peg.19.
Subsystem: Purine synthesis

- S-Aminomethyldihydrolipoylprotein + 5,6,7,8-Tetrahydrofolate => Dihydrolipolprotein + 5,10-Methylenetetrahydrofolate + Ammonium in the cytosol. glycine cleavage complex (EC 2.1.2.10), encoded by g.2572.peg.289.
Subsystem: One carbon pool by folate

- L-cysteinylglycine + L-glutamate(1-) => Reduced glutathione + Water in the cytosol. Gamma-glutamyltransferase (EC 2.3.2.2), encoded by Unknown.
Subsystem: Glutathione metabolism

- glyoxylate + Water + Nicotinamide adenine dinucleotide => 2 proton + Nicotinamide adenine dinucleotide - reduced + oxalate(2-) in the cytosol. glyoxylate oxidase (EC 1.2.3.5), encoded by g.2572.peg.7.
Subsystem: Glyoxylate and dicarboxylate metabolism

- Glycylphenylalanine + Water <=> Glycine + L-phenylalanine in the cytosol. hydrolysis of glycylphenylalanine (EC 3.4.11.2, 3.4.13), encoded by g.2572.peg.234 or g.2572.peg.369.
Subsystem: Alternate Carbon and Nitrogen source, Dipeptide Metabolism

- 2-Oxoglutarate + L-Histidinol phosphate <=> L-glutamate(1-) + 3-(Imidazol-4-yl)-2-oxopropyl phosphate in the cytosol. Histidinol-phosphate aminotransferase (EC 2.6.1.9), encoded by 592031.3.peg.560.
Subsystem: Amino acids and related molecules

- Isocitrate + Nicotinamide adenine dinucleotide <=> 2-Oxoglutarate + carbon dioxide + Nicotinamide adenine dinucleotide - reduced in the cytosol. isocitrate dehydrogenase NAD (EC 1.1.1.41), encoded by 592031.3.peg.714.
Subsystem: Citrate cycle (TCA cycle)

- CTP + 3-Deoxy-D-manno-2-octulosonate => CMP-3-deoxy-D-manno-octulosonate + Diphosphate in the cytosol. 3-deoxy-manno-octulosonate cytidylyltransferase (EC 2.7.7.38), encoded by g.2572.peg.487.
Subsystem: Lipopolysaccharide Biosynthesis / Recycling

- proton [extracellular] + potassium [cytosol] <=> proton [cytosol] + potassium [extracellular]. potassium proton antiporter, encoded by g.2572.peg.148 or g.2572.peg.131 or g.2572.peg.621.
Subsystem: Channel-type facilitator

- L-Arogenate + Oxaloacetate <=> L-aspartate(1-) + Prephenate in the cytosol. L-arogenate:2-oxoglutarate aminotransferase (EC 2.6.1.57), encoded by 592031.3.peg.252 or 592031.3.peg.560 or 592031.3.peg.655.
Subsystem: Phenylalanine metabolism

- L-cysteate(1-) + proton => carbon dioxide + Taurine in the cytosol. 3-Sulfoalanine carboxy-lyase (EC 4.1.1.15), encoded by g.2572.peg.670.
Subsystem: Taurine and hypotaurine metabolism

- dTTP + Nicotinamide adenine dinucleotide => dTDP + proton + Nicotinamide adenine dinucleotide phosphate in the cytosol. NAD kinase (dTTP) (EC 2.7.1.23), encoded by g.2572.peg.291.
Subsystem: Nucleotides and nucleic acids

- proton + Nicotinate + 5-Phospho-alpha-D-ribose 1-diphosphate => Nicotinate D-ribonucleotide + Diphosphate in the cytosol. NAPRTase (EC 6.3.4.21), encoded by g.2572.peg.266.
Subsystem: Nicotinate and nicotinamide metabolism

- ATP + IDP(3-) <=> ADP + ITP(3-) in the cytosol. nucleoside-diphosphate kinase (ATP:IDP) (EC 2.7.4.6), no gene assigned.
Subsystem: Purine metabolism

- Orotate + 5-Phospho-alpha-D-ribose 1-diphosphate => Orotidine 5'-phosphate + Diphosphate in the cytosol. Orotidine-5'-phosphate pyrophosphate phosphoribosyltransferase (EC 2.4.2.10), encoded by g.2572.peg.567.
- dTTP + Uridine => dTDP + proton + UMP in the cytosol. uridine kinase (dTTP:Uridine) (EC 2.7.1.48), no gene assigned.
Subsystem: Pyrimidine synthesis

- UDP-N-acetylmuramoyl-L-alanyl-gamma-D-glutamyl-L-lysyl-D-alanyl-D-alanine + Undecaprenyl phosphate => Undecaprenyl-diphospho-N-acetylmuramoyl-L-alanyl-gamma-D-glutamyl-L-lysyl-D-alanyl-D-alanine + UMP in the cytosol. phospho-N-acetylmuramoyl-pentapeptide-transferase (gamma-glutamate) (EC 2.7.8.13), encoded by g.2572.peg.114.
- Undecaprenyl-diphospho-N-acetylmuramoyl-L-alanyl-gamma-D-glutamyl-L-lysyl-D-alanyl-D-alanine + UDP-N-acetyl-alpha-D-glucosamine(2-) => proton + Undecaprenyl-diphospho-N-acetylmuramoyl-(N-acetylglucosamine)-L-alanyl-gamma-D-glutamyl-L-lysyl-D-alanyl-D-alanine + UDP in the cytosol. UDP-N-acetylglucosamine-N-acetylmuramyl-(pentapeptide)pyrophosphoryl-undecaprenol N-acetylglucosamine transferase (EC 2.4.1.227), encoded by g.2572.peg.181.
Subsystem: Peptidoglycan Metabolism

- Glyceraldehyde 3-phosphate + L-glutamine + D-ribulose 5-phosphate(2-) => L-glutamate(1-) + 3 Water + proton + hydrogenphosphate + Pyridoxal 5'-phosphate in the cytosol. Pyridoxine biosynthesis glutamine amidotransferase (EC 2.4.2.-), encoded by Unknown.
Subsystem: Amino Acid Metabolism

- Water + Diphosphate => proton + 2 hydrogenphosphate in the cytosol. inorganic diphosphatase (EC 3.6.1.1), no gene assigned.
- Water + triphosphate(5-) => proton + hydrogenphosphate + Diphosphate in the cytosol. inorganic triphosphatase (EC 3.1.1.4), no gene assigned.
Subsystem: Anaplerotic Reactions

- ATP + hydrogenphosphate + pyruvate => AMP + proton + Phosphoenolpyruvate + Diphosphate in the cytosol. Pyruvate,phosphate dikinase. (EC 2.7.9.1), encoded by g.2572.peg.774.
Subsystem: Central Metabolism

- D-4'-Phosphopantothenate + ATP + L-cysteine => N-((R)-4-Phosphopantothenoyl)-L-cysteine + AMP + proton + Diphosphate in the cytosol. phosphopantothenate-cysteine ligase (EC 3.1.3.4), encoded by 592031.3.peg.265.
Subsystem: CoA Biosynthesis

- L-Ribulose 5-phosphate <=> L-Xylulose 5-phosphate in the cytosol. L-ribulose-5-phosphate 3-epimerase (EC 5.1.3.22, 5.-.-.-), encoded by 592031.3.peg.499.
Subsystem: Pentose and glucuronate interconversions

- Water + Sedoheptulose 1,7-bisphosphate => hydrogenphosphate + Sedoheptulose 7-phosphate in the cytosol. Sedoheptulose 1,7-bisphosphate 1-phosphohydrolase, encoded by g.2572.peg.288.
Subsystem: Carbon fixation in photosynthetic organisms

- Water + Se-Adenosylselenohomocysteine => Adenosine + Selenohomocysteine in the cytosol. Se-Adenosylselenohomocysteine hydrolase (EC 3.3.1.1), encoded by g.2572.peg.133.
Subsystem: Selenoamino acid metabolism

- Naphthyl-2-methyl-succinic acid + Succinyl-CoA <=> Naphthyl-2-methyl-succinyl-CoA + Succinate in the cytosol. Acetyl-CoA:acetoacetyl-CoA transferase, alpha subunit (EC 2.8.3.8) (EC 2.8.3.-), encoded by g.2572.peg.848 and Unknown.
Subsystem: Naphthalene degradation

- Hydrogen peroxide + Reduced thioredoxin => 2 Water + Oxidized thioredoxin in the cytosol. hydrogen peroxide reductase (thioredoxin) (EC 1.11.1.7), encoded by g.2572.peg.602 or g.2572.peg.706.
Subsystem: Cofactor and Prosthetic Group Metabolism

- proton + Nicotinamide adenine dinucleotide phosphate - reduced + Oxidized thioredoxin <=> Nicotinamide adenine dinucleotide phosphate + Reduced thioredoxin in the cytosol. Thioredoxin reductase (EC 1.8.1.9), encoded by g.2572.peg.311.
- 2 Reduced glutathione + thiosulfate(2-) <=> Oxidized glutathione + Hydrogen sulfide + Sulfite in the cytosol. Thiosulfate thiol sulfurtransferase, encoded by g.2572.peg.588 or g.2572.peg.86.
Subsystem: Sulfur metabolism

- UDP-N-acetyl-D-mannosamine + Undecaprenyl diphospho N-acetyl-glucosamine <=> N-Acetyl-beta-D-mannosaminyl-1,4-N-acetyl-D- glucosaminyldiphosphoundecaprenol + proton + UDP in the cytosol. beta-1,4-N-acetylmannosaminyltransferase (EC 2.4.1.187), encoded by Unknown.
- Phosphoenolpyruvate + UDP-N-acetyl-alpha-D-glucosamine(2-) <=> hydrogenphosphate + UDP-N-acetyl-3-O-(1-carboxyvinyl)-D-glucosamine in the cytosol. UDP-N-acetylglucosamine 1-carboxyvinyltransferase (EC 2.5.1.7), encoded by g.2572.peg.80.
Subsystem: Aminosugar metabolism

- UDP-N-acetyl-alpha-D-glucosamine(2-) <=> UDP-N-acetyl-D-galactosamine(2-) in the cytosol. UDP-N-acetylglucosamine 4-epimerase (EC 5.1.3.7), encoded by Unknown.
Subsystem: Aminosugars metabolism

- Diphosphate + Xanthosine 5'-phosphate <=> 5-Phospho-alpha-D-ribose 1-diphosphate + Xanthine in the cytosol. Xanthine phosphoribosyltransferase, reversible (EC 2.4.2.22, 2.4.2.8), encoded by g.2572.peg.537.
Subsystem: Purine catabolism